new_model_v2 (LewisLabUCSD/celegans_reconciliation): Fructose and mannose metabolism
Organism: an organism or community that the file does not name
16 reactions and 19 genes.

1. ATP:D-mannose 6-phosphotransferase (RC01326)
   ATP + D-Mannose -> ADP + H+ + D-Mannose 6-phosphate  (cytosol)
   Genes: F14B4.2 or H25P06.1 or Y77E11A.1

2. D-mannose-6-phosphate aldose-ketose-isomerase (RC01819)
   D-Mannose 6-phosphate <-> D-Fructose 6-phosphate  (cytosol)
   Genes: C05C8.7 or ZK632.4

3. ATP:D-fructose-6-phosphate 2-phosphotransferase (RC02732)
   D-Fructose 6-phosphate + ATP -> ADP + H+ + D-Fructose 2,6-bisphosphate  (cytosol)
   Genes: K02B2.1 or Y110A7A.6

4. D-Fructose-2,6-bisphosphate 2-phosphohydrolase (RC02731)
   H2O + D-Fructose 2,6-bisphosphate -> D-Fructose 6-phosphate + Phosphate  (cytosol)
   Genes: Y110A7A.6 or K02B2.1

5. D-mannose 6-phosphate 1,6-phosphomutase (RC01818)
   D-Mannose 1-phosphate <-> D-Mannose 6-phosphate  (cytosol)
   Genes: F52B11.2

6. D-sorbitol reductase (RC01787)
   H+ + NADPH + D-Glucose <-> NADP+ + D-Sorbitol  (cytosol)
   Genes: Y39G8B.1

7. D-sorbitol dehydrogenase (RC00875)
   NAD+ + D-Sorbitol <-> H+ + NADH + D-Fructose  (cytosol)
   Genes: R04B5.5 or R04B5.6

8. ATP:D-fructose 6-phosphotransferase (RC00867)
   ATP + D-Fructose -> D-Fructose 6-phosphate + ADP + H+  (cytosol)
   Genes: F14B4.2 or H25P06.1 or Y77E11A.1

9. GTP:alpha-D-mannose-1-phosphate guanylyltransferase (RC00885)
   H+ + GTP + D-Mannose 1-phosphate <-> Diphosphate + GDP-D-mannose  (cytosol)
   Genes: C42C1.5 or Y47D9A.1

10. GDP-mannose 4,6-hydro-lyase (GDP-4-dehydro-6-deoxy-D-mannose-forming) (RC00888)
   GDP-D-mannose -> H2O + GDP-4-dehydro-6-deoxy-D-mannose  (cytosol)
   Genes: C53B4.7 or F56H6.5

11. GDP-L-fucose:NADP+ 4-oxidoreductase (3,5-epimerizing) (RC05692)
   H+ + NADPH + GDP-4-dehydro-6-deoxy-D-mannose <-> NADP+ + GDP-L-fucose  (cytosol)
   Genes: R01H2.5

12. fucose-1-phosphate guanylyltransferase (F1PGT_c), EC 2.7.7.30
   H+ + GTP + Beta-L-fucose 1-phosphate <-> Diphosphate + GDP-L-fucose  (cytosol)
   Genes: K03H1.13
   Note: proteins: K03H1.13

13. fucose-1-phosphate guanylyltransferase (F1PGT_n), EC 2.7.7.30
   Beta-L-fucose 1-phosphate + H+ + GTP <-> GDP-L-fucose + Diphosphate  (nucleus)
   Genes: K03H1.13
   Note: proteins: K03H1.13

14. fucokinase (FK_c), EC 2.7.1.52
   ATP + L-fucose -> ADP + H+ + Beta-L-fucose 1-phosphate  (cytosol)
   Genes: C26D10.4
   Note: proteins: C26D10.4

15. GDP:alpha-D-glucose 1-phosphate guanylyltransferase (RC09752)
   Phosphate + GDP-D-glucose <-> D-Glucose 1-phosphate + H+ + GDP  (cytosol)
   Genes: C10F3.4

16. GTP:alpha-D-glucose-1-phosphate guanylyltransferase (RCC0139)
   D-Glucose 1-phosphate + H+ + GTP <-> Diphosphate + GDP-D-glucose  (cytosol)
   Genes: C42C1.5 or Y47D9A.1

Genes: C05C8.7, ZK632.4, F14B4.2, H25P06.1, Y77E11A.1, Y110A7A.6, K02B2.1, R04B5.5, R04B5.6, Y39G8B.1, F52B11.2, C42C1.5, Y47D9A.1, C53B4.7, F56H6.5, R01H2.5, C10F3.4, K03H1.13, C26D10.4